# alpha-Linolenic acid metabolism - Mycobacterium sp. JS623
KEGG pathway msa00592
Organism: Mycobacterium sp. JS623 (Prokaryotes > Bacteria > Actinomycetota > Mycobacterium)
The steps and any description are KEGG's general ones. This genome's genes are matched to them by orthology.
Class: Metabolism > Lipid metabolism

Reactions
* OPC8-CoA => trans-2-Enoyl-OPC8-CoA. OPC8-CoA + FAD <=> trans-2-Enoyl-OPC8-CoA + FADH2 (R07888, EC 1.3.3.6). Catalysed by acyl-CoA oxidase: Mycsm_04065.
* 3-Oxo-OPC8-CoA => OPC6-CoA. OPC6-CoA + Acetyl-CoA <=> CoA + 3-Oxo-OPC8-CoA (R07891, EC 2.3.1.16). Catalysed by acetyl-CoA acyltransferase: Mycsm_04649, Mycsm_04528, Mycsm_04990, Mycsm_05108, Mycsm_02765, Mycsm_01956, Mycsm_04579, Mycsm_02106.
* OPC6-CoA => trans-2-Enoyl-OPC6-CoA. OPC6-CoA + FAD <=> trans-2-Enoyl-OPC6-CoA + FADH2 (R07892, EC 1.3.3.6). Catalysed by acyl-CoA oxidase: Mycsm_04065.
* 3-Oxo-OPC6-CoA => OPC4-CoA. OPC4-CoA + Acetyl-CoA <=> CoA + 3-Oxo-OPC6-CoA (R07895, EC 2.3.1.16). Catalysed by acetyl-CoA acyltransferase: Mycsm_04649, Mycsm_04528, Mycsm_04990, Mycsm_05108, Mycsm_02765, Mycsm_01956, Mycsm_04579, Mycsm_02106.
* OPC4-CoA => trans-2-Enoyl-OPC4-CoA. OPC4-CoA + FAD <=> trans-2-Enoyl-OPC4-CoA + FADH2 (R07896, EC 1.3.3.6). Catalysed by acyl-CoA oxidase: Mycsm_04065.
* 3-Oxo-OPC4-CoA => (+)-7-Isojasmonic acid CoA. (+)-7-Isojasmonic acid CoA + Acetyl-CoA <=> CoA + 3-Oxo-OPC4-CoA (R07899, EC 2.3.1.16). Catalysed by acetyl-CoA acyltransferase: Mycsm_04649, Mycsm_04528, Mycsm_04990, Mycsm_05108, Mycsm_02765, Mycsm_01956, Mycsm_04579, Mycsm_02106.
